328812.163 (emmamglass/ProbioticsAndWomensHealth): Steroid hormone biosynthesis
Organism: Parabacteroides goldsteinii
3 reactions and 4 genes.
The model file names no subsystems; reactions are grouped by the subsystem or pathway that their identifiers have in BiGG, VMH, KEGG or MetaCyc, so a group may be only a fragment of its pathway.
Identifiers like bcel:BcellWH2_01542 are KEGG genes, often of other species, which seem to stand in for this genome's matching genes.

1. 5alpha-pregnane-3,20-dione:NADP+ 5-oxidoreductase (rxn01583_c), EC 1.3.1.22, 1.3.1.30
   5alpha-Pregnane-3,20-dione + NADP <-> Progesterone + NADPH + H+  (cytosol)
   Genes: bcel:BcellWH2_01542

2. 5alpha-Dihydrodeoxycorticosterone:NADP+ 5-oxidoreductase (rxn14322_c), EC 1.3.1.30
   DOC + NADPH + H+ <-> Allopregnane-21-ol-3,20-dione + NADP  (cytosol)
   Genes: bcel:BcellWH2_01542

3. Estrone 3-sulfate sulfohydrolase (rxn02798_c), EC 3.1.6.1, 3.1.6.2
   Estrone 3-sulfate + H2O -> Estrone + Sulfate + H+  (cytosol)
   Genes: pdi:BDI_2610 or paej:H70737_17455 or phl:KKY_3091

Genes: bcel:BcellWH2_01542, pdi:BDI_2610, paej:H70737_17455, phl:KKY_3091